EMBL GEMs Blautia producta ATCC 27340 DSM 2950: Purine and Pyrimidine Biosynthesis
Organism: Blautia producta ATCC 27340 DSM 2950
22 reactions and 24 genes.
The model file names no subsystems; reactions are grouped by the subsystem or pathway that their identifiers have in BiGG, VMH, KEGG or MetaCyc, so a group may be only a fragment of its pathway.

reaction | equation | compartment | EC | gene rule | PMID
Adenylosuccinate synthase | L-Aspartate + GTP + IMP -> N6-(1,2-Dicarboxyethyl)-AMP + GDP + 2 H+ + Phosphate | cytosol | 6.3.4.4 | GXM18_RS20930 [WP_018594275_1] | -
Adenylsuccinate lyase | N6-(1,2-Dicarboxyethyl)-AMP <-> AMP + Fumarate | cytosol | 4.3.2.2 | purB [WP_018594283_1] | -
Adenylosuccinate lyase | (S)-2-[5-Amino-1-(5-phospho-D-ribosyl)imidazole-4-carboxamido]succinate <-> 5-Amino-1-(5-Phospho-D-ribosyl)imidazole-4-carboxamide + Fumarate | cytosol | 4.3.2.2 | purB [WP_018594283_1] | -
Phosphoribosylaminoimidazolecarboxamide formyltransferase | 10-Formyltetrahydrofolate + 5-Amino-1-(5-Phospho-D-ribosyl)imidazole-4-carboxamide <-> 5-Formamido-1-(5-phospho-D-ribosyl)imidazole-4-carboxamide + 5,6,7,8-Tetrahydrofolate | cytosol | 2.1.2.3 | GXM18_RS22815 [WP_018593689_1] | -
IMP cyclohydrolase | H2O + IMP <-> 5-Formamido-1-(5-phospho-D-ribosyl)imidazole-4-carboxamide | cytosol | 3.5.4.10 | GXM18_RS22815 [WP_018593689_1] | -
Phosphoribosylglycinamide formyltransferase | 10-Formyltetrahydrofolate + N1-(5-Phospho-D-ribosyl)glycinamide <-> N2-Formyl-N1-(5-phospho-D-ribosyl)glycinamide + H+ + 5,6,7,8-Tetrahydrofolate | cytosol | 2.1.2.2 | purN [WP_018596702_1] | -
Phosphoribosylformylglycinamidine synthase | ATP + N2-Formyl-N1-(5-phospho-D-ribosyl)glycinamide + L-Glutamine + H2O -> ADP + 2-(Formamido)-N1-(5-phospho-D-ribosyl)acetamidine + L-Glutamate + H+ + Phosphate | cytosol | 6.3.5.3 | GXM18_RS23120 [WP_018593620_1] | -
Phosphoribosylaminoimidazole synthase | ATP + 2-(Formamido)-N1-(5-phospho-D-ribosyl)acetamidine -> ADP + 5-amino-1-(5-phospho-D-ribosyl)imidazole + 2 H+ + Phosphate | cytosol | 6.3.3.1 | purM [WP_018595649_1] or purM [WP_018596701_1] | -
Phosphoribosylaminoimidazole carboxylase | 5-amino-1-(5-phospho-D-ribosyl)imidazole + ATP + Bicarbonate -> 5-phosphoribosyl-5-carboxyaminoimidazole + ADP + H+ + Phosphate | cytosol | 6.3.4.18 | larB [WP_018597715_1] | -
Phosphoribosylaminoimidazole carboxylase (mutase rxn) | 5-amino-1-(5-phospho-D-ribosyl)imidazole-4-carboxylate <-> 5-phosphoribosyl-5-carboxyaminoimidazole | cytosol | 5.4.99.18 | larB [WP_018597715_1] | -
Aspartate carbamoyltransferase | L-Aspartate + Carbamoyl phosphate -> N-Carbamoyl-L-aspartate + H+ + Phosphate | cytosol | 2.1.3.2 | pyrB [WP_018597422_1] and GXM18_RS00515 [WP_018597423_1] | -
Dihydroorotase | (S)-Dihydroorotate + H2O <-> N-Carbamoyl-L-aspartate + H+ | cytosol | 3.5.2.3 | GXM18_RS07685 [WP_018596690_1] or GXM18_RS15990 [WP_018597073_1] | -
CTP synthase (glutamine) | ATP + L-Glutamine + H2O + UTP -> ADP + CTP + L-Glutamate + 2 H+ + Phosphate | cytosol | 6.3.4.2 | GXM18_RS14260 [WP_018594715_1] | -
Dihydoorotic acid dehydrogenase  irreversible | (S)-Dihydroorotate + O2 -> Hydrogen peroxide + Orotate | cytosol | 1.3.99.11 | GXM18_RS07675 [WP_018596692_1] and WP_044912253.1 | -
Orotate phosphoribosyltransferase | Orotidine 5'-phosphate + Diphosphate <-> Orotate + 5-Phospho-alpha-D-ribose 1-diphosphate | cytosol | 2.4.2.10 | pyrE [WP_018596694_1] | -
Glutamine phosphoribosyldiphosphate amidotransferase | L-Glutamine + H2O + 5-Phospho-alpha-D-ribose 1-diphosphate -> L-Glutamate + Diphosphate + 5-Phospho-beta-D-ribosylamine | cytosol | 2.4.2.14 | GXM18_RS22900 [WP_018593671_1] or purF [WP_018594747_1] | -
Phosphoribosylglycinamide synthase | ATP + Glycine + 5-Phospho-beta-D-ribosylamine <-> ADP + N1-(5-Phospho-D-ribosyl)glycinamide + H+ + Phosphate | cytosol | 6.3.4.13 | purD [WP_018596703_1] | -
IMP dehydrogenase | H2O + IMP + NAD+ -> H+ + NADH + Xanthosine 5'-phosphate | cytosol | 1.1.1.205 | guaB [WP_018596080_1] or GXM18_RS28405 [WP_018596421_1] | -
GMP synthase | ATP + L-Glutamine + H2O + Xanthosine 5'-phosphate -> AMP + L-Glutamate + GMP + 2 H+ + Diphosphate | cytosol | 6.3.5.2 | guaA [WP_018593316_1] or guaA [WP_018593337_1] | -
Guanylate kinase  GMPdATP | DATP + GMP <-> DADP + GDP | cytosol | 2.7.4.8 | gmk [WP_018594027_1] | -
Orotidine-5'-phosphate decarboxylase | H+ + Orotidine 5'-phosphate -> CO2 + UMP | cytosol | 4.1.1.23 | pyrF [WP_018596691_1] | -
Phosphoribosylaminoimidazolesuccinocarboxamide synthase | 5-amino-1-(5-phospho-D-ribosyl)imidazole-4-carboxylate + L-Aspartate + ATP -> (S)-2-[5-Amino-1-(5-phospho-D-ribosyl)imidazole-4-carboxamido]succinate + ADP + H+ + Phosphate | cytosol | 6.3.2.6 | purC [WP_018594285_1] | -

Genes: purB, GXM18_RS20930, GXM18_RS22815, larB, pyrB, GXM18_RS00515, GXM18_RS14260, GXM18_RS07675, WP_044912253.1, GXM18_RS07685, GXM18_RS15990, purN, gmk, GXM18_RS22900, purF, guaA, guaB, GXM18_RS28405, pyrF, pyrE, purD, purM, purC, GXM18_RS23120